Cardiolipin Biosynthesis CL(20:3(11Z,14Z,17Z)/18:4(6Z,9Z,12Z,15Z)/14:0/16:1(9Z)) (SMP0326228)

Organism: Mus musculus
Category: Metabolite Pathway / Metabolic

Description
Cardiolipin (CL) is an important component of the inner mitochondrial membrane where it constitutes about 20% of the total lipid composition. It is essential for the optimal function of numerous enzymes that are involved in mitochondrial energy metabolism (Wikipedia). Cardiolipin biosynthesis occurs mainly in the mitochondria, but there also exists an alternative synthesis route for CDP-diacylglycerol that takes place in the endoplasmic reticulum. This second route may supplement this pathway. All membrane-localized enzymes are coloured dark green in the image. First, dihydroxyacetone phosphate (or glycerone phosphate) from glycolysis is used by the cytosolic enzyme glycerol-3-phosphate dehydrogenase [NAD(+)] to synthesize sn-glycerol 3-phosphate. Second, the mitochondrial outer membrane enzyme glycerol-3-phosphate acyltransferase esterifies an acyl-group to the sn-1 position of sn-glycerol 3-phosphate to form 1-acyl-sn-glycerol 3-phosphate (lysophosphatidic acid or LPA). Third, the enzyme 1-acyl-sn-glycerol-3-phosphate acyltransferase converts LPA into phosphatidic acid (PA or 1,2-diacyl-sn-glycerol 3-phosphate) by esterifying an acyl-group to the sn-2 position of the glycerol backbone. PA is then transferred to the inner mitochondrial membrane to continue cardiolipin synthesis. Fourth, magnesium-dependent phosphatidate cytidylyltransferase catalyzes the conversion of PA into CDP-diacylglycerol. Fifth, CDP-diacylglycerol--glycerol-3-phosphate 3-phosphatidyltransferase synthesizes phosphatidylglycerophosphate (PGP). Sixth, phosphatidylglycerophosphatase and protein-tyrosine phosphatase dephosphorylates PGP to form phosphatidylglycerol (PG). Last, cardiolipin synthase catalyzes the synthesis of cardiolipin by transferring a phosphatidyl group from a second CDP-diacylglycerol to PG. It requires a divalent metal cation cofactor.

Reactions among these elements
1. Dihydroxyacetone phosphate + NADH => Glycerol 3-phosphate + NAD; enzyme: Glycerol-3-phosphate dehydrogenase [NAD(+)], cytoplasmic (Gpd1)

Proteins
Glycerol-3-phosphate dehydrogenase [NAD(+)], cytoplasmic (Gpd1, P13707); Glycerol-3-phosphate dehydrogenase [NAD(+)], cytoplasmic (Gpd1, Q5DTS5); 1-Acyl-sn-glycerol-3-phosphate acyltransferase epsilon (Agpat5, Q9D1E8); 1-acyl-sn-glycerol-3-phosphate acyltransferase epsilon (Agpat5, Q8CGN6); Phosphatidate cytidylyltransferase 2 (Cds2, Q99L43); Phosphatidate cytidylyltransferase 2 (Cds2, Q6NSU1); CDP-diacylglycerol--glycerol-3-phosphate 3-phosphatidyltransferase, mitochondrial (Pgs1, Q8BHF7); CDP-diacylglycerol--glycerol-3-phosphate 3-phosphatidyltransferase, mitochondrial (Pgs1, Q8R4R7); Phosphatidylglycerophosphatase and protein-tyrosine phosphatase 1 (Ptpmt1, Q66GT5); Phosphatidylglycerophosphatase and protein-tyrosine phosphatase 1 (Ptpmt1, Q9D622); Glycerol-3-phosphate acyltransferase; Cardiolipin synthase

Genes in the diagram
Gpam, Crls1

Metabolites
CDP-DG(14:0/16:1(9Z)); Coenzyme A; Cytidine monophosphate; Cytidine triphosphate; Dihydroxyacetone phosphate; Eicosatrienoyl-CoA; Glycerol 3-phosphate; Hydrogen Ion; NAD; NADH; PG(16:0/16:0); Phosphate; Pyrophosphate; Stearidonoyl-CoA; Water

References
PMID 3027100, PMID 3755721, PMID 3015943, PMID 1721057, PMID 16682971, PMID 16141072